Organism: Saccharomyces cerevisiae
Category: Metabolic

Summary
The biosynthesis of cardiolipin (CL) begins in the endoplasmic reticulum. Glycerone phosphate interacts with an NADPH resulting in the release of NADP and glycerol 3-phosphate. Glycerol 3-phosphate reacts with glycerol-3-phosphate O-acyltransferase resulting in the release of 1-acyl-sn-glycerol 3-phosphate (lysophosphatidic acid or LysoPA). The resulting compound reacts with an acyl-CoA via lysophosphatidate acyltransferase, resulting in the release of a phosphatidic acid (PA or 1,2-diacyl-sn-glycerol 3-phosphate). Phosphatidic acid is transported to the mitochondrial outer membrane. Once in, it gets transported into the mitochondrial inner membrane. The phosphatidic acid reacts with cytidine triphosphate through a phosphatidate cytidyltransferase resulting in the release of a CDP-diacylglycerol (CDP-DG). The resulting compound reacts with a glycerol 3-phosphate through a CDP-diacylglycerol-glycerol-3-phosphate 3-phosphatidyltransferase resulting in the release of cytidine monophosphate and phosphatidylglycerophosphate (PGP). PGP reacts with phosphatidylglycerophosphatase GEP4 resulting in the release of phosphatidylglycerol (PG). PG reacts with a CDP-DG through a cardiolipin synthase resulting in the release of CL and cytidine monophosphate. Cardiolipin remodelling begins with the removal of an acyl chain to form 1-monolysocardiolipin (1-MLCL) via the lipase Cld1p. This is followed by the enzyme Taz1p transferring an acyl chain from a phospholipid (e.g. phosphatidylcholine) to reform cardiolipin.

Proteins
Glycerol-3-phosphate O-acyltransferase 2 (GPT2, P36148); Glycerol-3-phosphate O-acyltransferase 1 (SCT1, P32784); acyl-CoA:lyso-phospholipid acyltransferase (ALE1, Q08548); Probable 1-acyl-sn-glycerol-3-phosphate acyltransferase (SLC1, P33333); Lipase 4 (TGL4, P36165); Lysophosphatidic acid:oleoyl-CoA acyltransferase 1 (LOA1, Q06508); Lipase 5 (TGL5, Q12043); CDP-diacylglycerol--glycerol-3-phosphate 3-phosphatidyltransferase (PGS1, P25578); Phosphatidate cytidylyltransferase, mitochondrial (TAM41, P53230); Phosphatidylglycerophosphatase GEP4, mitochondrial (GEP4, P38812); Protein UPS1, mitochondrial (UPS1, Q05776); Mitochondrial distribution and morphology protein 34 (MDM34, P53083); Phosphatidate cytidylyltransferase (CDS1, P38221); Mitochondrial distribution and morphology protein 35 (MDM35, O60200); Maintenance of mitochondrial morphology protein 1 (MMM1, P41800); Mitochondrial distribution and morphology protein 10 (MDM10, P18409); Mitochondrial distribution and morphology protein 12 (MDM12, Q92328); Cardiolipin synthase (CMP-forming) (CRD1, Q07560); lipase Cldp1 (CENPK1137D_3078, N1P9W4); transacylase Taz1p (CENPK1137D_1833, N1NWI7)

Metabolites
(2E)-Hexadecenoyl-CoA; 1-MLCL(0:0/16:0/16:0/16:0); 1-palmitoylglycerol 3-phosphate; 2-MLCL(16:0/16:0/16:0/0:0); CDP-DG(12:0/14:1(11Z)); CDP-DG(18:0/24:1(9Z)); CL(12:0/14:1(11Z)/18:0/24:1(9Z)); Coenzyme A; Cytidine monophosphate; Cytidine triphosphate; Glycerol 3-phosphate; Glycerone phosphate; Hydrogen Ion; NADP; NADPH; PA(12:0/14:1(11Z)); PG(16:0/16:0); PGP(16:0/16:0); Palmityl-CoA; Phosphate; Pyrophosphate; Water

Steps
1. Hydrogen Ion + Glycerone phosphate + NADPH => NADP + Glycerol 3-phosphate
2. (2E)-Hexadecenoyl-CoA + Glycerol 3-phosphate => Coenzyme A + 1-palmitoylglycerol 3-phosphate; catalysed by Glycerol-3-phosphate O-acyltransferase (GPT2, SCT1)
3. Palmityl-CoA + 1-palmitoylglycerol 3-phosphate => Coenzyme A + PA(12:0/14:1(11Z)); catalysed by oleoyl-CoA: lysophosphatidate acyltransferase (LOA1, ALE1, TGL4, SLC1, TGL5)
4. Transport: PA(12:0/14:1(11Z)) [Endoplasmic Reticulum] => PA(12:0/14:1(11Z)) [Mitochondrial Outer Membrane]; transporter: ERMES COMPLEX (MMM1, MDM12, MDM10, MDM34)
5. Transport: PA(12:0/14:1(11Z)) [Mitochondrial Outer Membrane] => PA(12:0/14:1(11Z)) [Inner Membrane]; transporter: Ups1/Mdm35p heterodimer (UPS1, MDM35)
6. PA(12:0/14:1(11Z)) + Cytidine triphosphate + Hydrogen Ion => CDP-DG(12:0/14:1(11Z)) + Pyrophosphate; catalysed by Phosphatidate cytidylyltransferase (CDS1, TAM41); EC 2.7.7.41
7. CDP-DG(12:0/14:1(11Z)) + Glycerol 3-phosphate => Cytidine monophosphate + PGP(16:0/16:0) + Hydrogen Ion; catalysed by CDP-diacylglycerol--glycerol-3-phosphate 3-phosphatidyltransferase (PGS1); EC 2.7.8.5
8. Water + PGP(16:0/16:0) => PG(16:0/16:0) + Phosphate; catalysed by Phosphatidylglycerophosphatase GEP4, mitochondrial (GEP4); EC 3.1.3.27
9. PG(16:0/16:0) + CDP-DG(18:0/24:1(9Z)) => Cytidine monophosphate + Hydrogen Ion + CL(12:0/14:1(11Z)/18:0/24:1(9Z)); catalysed by Cardiolipin synthase (CMP-forming) (CRD1); EC 2.7.8.41
10. CL(12:0/14:1(11Z)/18:0/24:1(9Z)) => CL(12:0/14:1(11Z)/18:0/24:1(9Z)) (the change is not specified)
11. CL(12:0/14:1(11Z)/18:0/24:1(9Z)) => 1-MLCL(0:0/16:0/16:0/16:0); catalysed by lipase Cldp1 (CENPK1137D_3078)
12. 1-MLCL(0:0/16:0/16:0/16:0) => 2-MLCL(16:0/16:0/16:0/0:0)
13. 2-MLCL(16:0/16:0/16:0/0:0) => 2-MLCL(16:0/16:0/16:0/0:0) (the change is not specified)
14. 2-MLCL(16:0/16:0/16:0/0:0) => CL(12:0/14:1(11Z)/18:0/24:1(9Z)); catalysed by transacylase Taz1p (CENPK1137D_1833)

Pathway: Cardiolipin Biosynthesis CL(12:0/14:1(11Z)/18:0/24:1(9Z)) (SMP0005687, PW006485)